Biosynthesis of secondary metabolites - Scleropages formosus (Asian bonytongue) (part 1 of 3)
KEGG pathway sfm01110
Organism: Scleropages formosus (Asian bonytongue) (Eukaryotes > Animals > Fishes > other Teleostei)
Projected from a reference pathway through KEGG orthologs, so not all of it need apply to this organism.
Class: Pathway map

C5 isoprenoid biosynthesis, mevalonate pathway (module M00095, complete in this genome)
1. Acetyl-CoA <=> Acetoacetyl-CoA. 2 Acetyl-CoA <=> CoA + Acetoacetyl-CoA (R00238, EC 2.3.1.16, 2.3.1.9). Catalysed by acetyl-CoA C-acetyltransferase: acat2 (108921098), acat1 (108921512); acetyl-CoA acyltransferase 2: acaa2 (108920128); acetyl-CoA acyltransferase: hadhb (108929413); acetyl-CoA acyltransferase 1: acaa1 (108934024).
2. Acetoacetyl-CoA + Acetyl-CoA <=> (S)-3-Hydroxy-3-methylglutaryl-CoA. (S)-3-Hydroxy-3-methylglutaryl-CoA + CoA <=> Acetyl-CoA + H2O + Acetoacetyl-CoA (R01978, EC 2.3.3.10). Catalysed by hydroxymethylglutaryl-CoA synthase: hmgcs1 (108929850).
3. (S)-3-Hydroxy-3-methylglutaryl-CoA <=> (R)-Mevalonate. (R)-Mevalonate + CoA + 2 NADP+ <=> (S)-3-Hydroxy-3-methylglutaryl-CoA + 2 NADPH + 2 H+ (R02082, EC 1.1.1.34). Catalysed by hydroxymethylglutaryl-CoA reductase (NADPH): hmgcra (108925108).
4. (R)-Mevalonate <=> (R)-5-Phosphomevalonate. ATP + (R)-Mevalonate <=> ADP + (R)-5-Phosphomevalonate (R02245, EC 2.7.1.36). Catalysed by mevalonate kinase: mvk (108932510).
5. (R)-5-Phosphomevalonate <=> (R)-5-Diphosphomevalonate. ATP + (R)-5-Phosphomevalonate <=> ADP + (R)-5-Diphosphomevalonate (R03245, EC 2.7.4.2). Catalysed by phosphomevalonate kinase: pmvk (108925256).
6. (R)-5-Diphosphomevalonate <=> Isopentenyl diphosphate. ATP + (R)-5-Diphosphomevalonate <=> ADP + Orthophosphate + Isopentenyl diphosphate + CO2 (R01121, EC 4.1.1.33). Catalysed by diphosphomevalonate decarboxylase: mvda (108940992).
7. Isopentenyl diphosphate <=> Dimethylallyl diphosphate (R01123, EC 5.3.3.2). Catalysed by isopentenyl-diphosphate Delta-isomerase: idi1 (108927665).

Heme biosynthesis, animals and fungi, glycine => heme (module M00868, complete in this genome)
1. Glycine <=> 5-Aminolevulinate. Succinyl-CoA + Glycine <=> 5-Aminolevulinate + CoA + CO2 (R00830, EC 2.3.1.37). Catalysed by 5-aminolevulinate synthase: 108925535, alas1 (108929841), alas2 (108931236).
2. 5-Aminolevulinate <=> Porphobilinogen. 2 5-Aminolevulinate <=> Porphobilinogen + 2 H2O (R00036, EC 4.2.1.24). Catalysed by porphobilinogen synthase: alad (108929852).
3. Porphobilinogen <=> Hydroxymethylbilane. 4 Porphobilinogen + H2O <=> Hydroxymethylbilane + 4 Ammonia (R00084, EC 2.5.1.61). Catalysed by hydroxymethylbilane synthase: hmbs (108928797), hmbsa (108936288).
4. Hydroxymethylbilane <=> Uroporphyrinogen III. Hydroxymethylbilane <=> Uroporphyrinogen III + H2O (R03165, EC 4.2.1.75). Catalysed by uroporphyrinogen-III synthase: uros (108939482).
5. Uroporphyrinogen III <=> Coproporphyrinogen III. Uroporphyrinogen III <=> Coproporphyrinogen III + 4 CO2 (R03197, EC 4.1.1.37). Catalysed by uroporphyrinogen decarboxylase: urod (108935275).
6. Coproporphyrinogen III <=> Protoporphyrinogen IX. Reaction R03220. No gene is listed for this step.
7. Protoporphyrinogen IX <=> Protoporphyrin. Protoporphyrinogen IX + 3 Oxygen <=> Protoporphyrin + 3 Hydrogen peroxide (R03222, EC 1.3.3.4). Catalysed by protoporphyrinogen/coproporphyrinogen III oxidase: ppox (108919135).
8. Protoporphyrin <=> Heme. Protoporphyrin + Fe2+ <=> Heme + 2 H+ (R00310, EC 4.98.1.1). Catalysed by protoporphyrin/coproporphyrin ferrochelatase: fech (108932307).

C10-C20 isoprenoid biosynthesis, non-plant eukaryotes (module M00367, complete in this genome)
1. Dimethylallyl diphosphate + Isopentenyl diphosphate <=> Geranyl diphosphate. Dimethylallyl diphosphate + Isopentenyl diphosphate <=> Diphosphate + Geranyl diphosphate (R01658, EC 2.5.1.1). Catalysed by farnesyl diphosphate synthase: fdps (108924952); geranylgeranyl diphosphate synthase, type III: ggps1 (108933566).
2. Geranyl diphosphate + Isopentenyl diphosphate <=> trans,trans-Farnesyl diphosphate. Geranyl diphosphate + Isopentenyl diphosphate <=> Diphosphate + trans,trans-Farnesyl diphosphate (R02003, EC 2.5.1.10). Catalysed by farnesyl diphosphate synthase: fdps; geranylgeranyl diphosphate synthase, type III: ggps1.
3. trans,trans-Farnesyl diphosphate + Isopentenyl diphosphate <=> Geranylgeranyl diphosphate. trans,trans-Farnesyl diphosphate + Isopentenyl diphosphate <=> Diphosphate + Geranylgeranyl diphosphate (R02061, EC 2.5.1.29). Catalysed by geranylgeranyl diphosphate synthase, type III: ggps1.

Ergocalciferol biosynthesis, FPP => ergosterol/ergocalciferol (module M00102, partly present)
1. trans,trans-Farnesyl diphosphate <=> Presqualene diphosphate. 2 trans,trans-Farnesyl diphosphate <=> Diphosphate + Presqualene diphosphate (R00702, EC 2.5.1.21). Catalysed by farnesyl-diphosphate farnesyltransferase: fdft1 (108924113).
2. Presqualene diphosphate <=> Squalene. Presqualene diphosphate + NADPH + H+ <=> Diphosphate + Squalene + NADP+ (R02872, EC 2.5.1.21). Catalysed by farnesyl-diphosphate farnesyltransferase: fdft1.
3. Squalene <=> (S)-2,3-Epoxysqualene. Squalene + Oxygen + [Reduced NADPH---hemoprotein reductase] <=> (S)-2,3-Epoxysqualene + [Oxidized NADPH---hemoprotein reductase] + H2O (R02874, EC 1.14.14.17). Catalysed by squalene monooxygenase: sqlea (108940515).
4. (S)-2,3-Epoxysqualene <=> Lanosterol (R03199, EC 5.4.99.7). Catalysed by lanosterol synthase: lss (108924262).
5. Lanosterol <=> 4,4-Dimethyl-5alpha-cholesta-8,14,24-trien-3beta-ol. Lanosterol + 3 [Reduced NADPH---hemoprotein reductase] + 3 Oxygen <=> 4,4-Dimethyl-5alpha-cholesta-8,14,24-trien-3beta-ol + Formate + 3 [Oxidized NADPH---hemoprotein reductase] + 4 H2O (R05640, EC 1.14.14.154). Catalysed by sterol 14alpha-demethylase: cyp51a1 (108933335).
6. 4,4-Dimethyl-5alpha-cholesta-8,14,24-trien-3beta-ol <=> 14-Demethyllanosterol. 14-Demethyllanosterol + NADP+ <=> 4,4-Dimethyl-5alpha-cholesta-8,14,24-trien-3beta-ol + NADPH + H+ (R05639, EC 1.3.1.70). Catalysed by Delta14-sterol reductase: tm7sf2 (108920219); Delta14-sterol reductase (lamin-B receptor): lbr (108925158).
7. 14-Demethyllanosterol <=> 4alpha-Methylzymosterol-4-carboxylate. 14-Demethyllanosterol + 6 Ferrocytochrome b5 + 3 Oxygen + 6 H+ <=> 4alpha-Methylzymosterol-4-carboxylate + 6 Ferricytochrome b5 + 4 H2O (R07509, EC 1.14.18.9). Catalysed by methylsterol monooxygenase: msmo1 (108924344).
8. 4alpha-Methylzymosterol-4-carboxylate <=> 3-Keto-4-methylzymosterol. 4alpha-Methylzymosterol-4-carboxylate + NADP+ <=> 3-Keto-4-methylzymosterol + NADPH + H+ + CO2 (R07494, EC 1.1.1.170). Catalysed by sterol-4alpha-carboxylate 3-dehydrogenase (decarboxylating): nsdhl (108925361).
9. 3-Keto-4-methylzymosterol <=> 4alpha-Methylzymosterol. 3-Keto-4-methylzymosterol + NADPH + H+ <=> 4alpha-Methylzymosterol + NADP+ (R07495, EC 1.1.1.270). Catalysed by 17beta-estradiol 17-dehydrogenase / 3beta-hydroxysteroid 3-dehydrogenase: hsd17b7 (108935177).
10. 4alpha-Methylzymosterol <=> 4alpha-Carboxy-5alpha-cholesta-8,24-dien-3beta-ol. 4alpha-Methylzymosterol + 6 Ferrocytochrome b5 + 3 Oxygen + 6 H+ <=> 4alpha-Carboxy-5alpha-cholesta-8,24-dien-3beta-ol + 6 Ferricytochrome b5 + 4 H2O (R12403, EC 1.14.18.9). Catalysed by methylsterol monooxygenase: msmo1.
11. 4alpha-Carboxy-5alpha-cholesta-8,24-dien-3beta-ol <=> Zymosterone. 4alpha-Carboxy-5alpha-cholesta-8,24-dien-3beta-ol + NADP+ <=> Zymosterone + NADPH + H+ + CO2 (R12404, EC 1.1.1.170). Catalysed by sterol-4alpha-carboxylate 3-dehydrogenase (decarboxylating): nsdhl.
12. Zymosterone <=> Zymosterol. Zymosterone + NADPH + H+ <=> Zymosterol + NADP+ (R12405, EC 1.1.1.270). Catalysed by 17beta-estradiol 17-dehydrogenase / 3beta-hydroxysteroid 3-dehydrogenase: hsd17b7.
13. Zymosterol <=> Fecosterol. Reaction R04427. No gene is listed for this step.
14. Fecosterol => Episterol. Reaction R07497. No gene is listed for this step.
15. Episterol <=> 5-Dehydroepisterol. Episterol + 2 Ferrocytochrome b5 + Oxygen + 2 H+ <=> 5-Dehydroepisterol + 2 Ferricytochrome b5 + 2 H2O (R07491, EC 1.14.19.20). Catalysed by Delta7-sterol 5-desaturase: sc5d (108936096).
16. 5-Dehydroepisterol <=> Ergosta-5,7,22,24(28)-tetraen-3beta-ol. Reaction R07506. No gene is listed for this step.
17. Ergosta-5,7,22,24(28)-tetraen-3beta-ol <=> Ergosterol. Reaction R05641. No gene is listed for this step.
18. Ergosterol => Vitamin D2. Ergosterol + hn <=> Vitamin D2 (R03677). Non-enzymatic.

Photorespiration (module M00532, partly present)
1. D-Ribulose 1,5-bisphosphate <=> 2-Phosphoglycolate + 3-Phospho-D-glycerate. Reaction R03140. No gene is listed for this step.
2. 2-Phosphoglycolate <=> Glycolate. 2-Phosphoglycolate + H2O <=> Glycolate + Orthophosphate (R01334, EC 3.1.3.18). Catalysed by phosphoglycolate phosphatase: pgp (108939843).
3. Glycolate + Oxygen <=> Glyoxylate + Hydrogen peroxide (R00475, EC 1.1.3.15). Catalysed by (S)-2-hydroxy-acid oxidase: hao1 (108921346), hao2 (108926892).
4. Hydrogen peroxide <=> Oxygen. 2 Hydrogen peroxide <=> Oxygen + 2 H2O (R00009, EC 1.11.1.6). Catalysed by catalase: cat (108942434).
5. From the product of step 3: Glyoxylate + L-Glutamate <=> 2-Oxoglutarate + Glycine. Glycine + 2-Oxoglutarate <=> Glyoxylate + L-Glutamate (R00372, EC 2.6.1.44). Catalysed by alanine-glyoxylate transaminase / (R)-3-amino-2-methylpropionate-pyruvate transaminase: agxt2 (108935619); alanine-glyoxylate transaminase / serine-glyoxylate transaminase / serine-pyruvate transaminase: 108921324, 108926093.
  Alternative to step 5: Glyoxylate => Glycine. L-Alanine + Glyoxylate <=> Pyruvate + Glycine (R00369, EC 2.6.1.44). Catalysed by alanine-glyoxylate transaminase / (R)-3-amino-2-methylpropionate-pyruvate transaminase: agxt2; alanine-glyoxylate transaminase / serine-glyoxylate transaminase / serine-pyruvate transaminase: 108921324, 108926093.
6. Glycine <=> L-Serine. 5,10-Methylenetetrahydrofolate + Glycine + H2O <=> Tetrahydrofolate + L-Serine (R00945, EC 2.1.2.1). Catalysed by glycine hydroxymethyltransferase: shmt2 (108928362), shmt1 (108941554).
7. L-Serine + Glyoxylate <=> Hydroxypyruvate + Glycine (R00588, EC 2.6.1.45). Catalysed by alanine-glyoxylate transaminase / serine-glyoxylate transaminase / serine-pyruvate transaminase: 108921324, 108926093.
8. Hydroxypyruvate <=> D-Glycerate. D-Glycerate + NAD+ <=> Hydroxypyruvate + NADH + H+ (R01388, EC 1.1.1.81). Catalysed by glyoxylate/hydroxypyruvate reductase: grhprb (108925920), grhpra (108930743). Alternatively: D-Glycerate + NADP+ <=> Hydroxypyruvate + NADPH + H+ (R01392, EC 1.1.1.79, 1.1.1.81). Catalysed by glyoxylate/hydroxypyruvate reductase: grhprb, grhpra.
9. D-Glycerate <=> 3-Phospho-D-glycerate. Reaction R01514. No gene is listed for this step.
10. From the product of step 7: Glycine <=> Ammonia. Glycine + Tetrahydrofolate + NAD+ <=> 5,10-Methylenetetrahydrofolate + Ammonia + CO2 + NADH + H+ (R01221, EC 1.4.1.27). Catalysed by glycine cleavage system P protein (glycine dehydrogenase): gldc (108930972); dihydrolipoyl dehydrogenase: dld (108918628); glycine cleavage system T protein (aminomethyltransferase): amt (108925606); glycine cleavage system H protein: gcshb (108934659).

Ornithine-ammonia cycle (module M00978, partly present)
1. Ammonia <=> L-Glutamine. ATP + L-Glutamate + Ammonia <=> ADP + Orthophosphate + L-Glutamine (R00253, EC 6.3.1.2). Catalysed by glutamine synthetase: 108922580, glula (108923843).
2. L-Glutamine <=> Carbamoyl phosphate. 2 ATP + L-Glutamine + HCO3- + H2O <=> 2 ADP + Orthophosphate + L-Glutamate + Carbamoyl phosphate (R00575, EC 6.3.5.5). Catalysed by carbamoyl-phosphate synthase / aspartate carbamoyltransferase / dihydroorotase: cad (108925182).
3. Carbamoyl phosphate <=> L-Citrulline. Carbamoyl phosphate + L-Ornithine <=> Orthophosphate + L-Citrulline (R01398, EC 2.1.3.3). Catalysed by ornithine carbamoyltransferase: otc (108933111).
4. L-Citrulline <=> N-(L-Arginino)succinate. ATP + L-Citrulline + L-Aspartate <=> AMP + Diphosphate + N-(L-Arginino)succinate (R01954, EC 6.3.4.5). Catalysed by argininosuccinate synthase: ass1 (108922577).
5. N-(L-Arginino)succinate <=> L-Arginine. N-(L-Arginino)succinate <=> Fumarate + L-Arginine (R01086, EC 4.3.2.1). Catalysed by argininosuccinate lyase: asl (108921259), 114910408.
6. L-Arginine <=> CO2 + Ammonia. Reaction R13308. No gene is listed for this step.

Glyoxylate cycle (module M00012, partly present)
1. Acetyl-CoA + Oxaloacetate <=> Citrate. Citrate + CoA <=> Acetyl-CoA + H2O + Oxaloacetate (R00351, EC 2.3.3.1). Catalysed by citrate synthase: 108918473, cs (108939031).
2. Citrate <=> cis-Aconitate. Citrate <=> cis-Aconitate + H2O (R01325, EC 4.2.1.3). Catalysed by aconitate hydratase: aco1 (108938759), aco2 (108940157).
3. cis-Aconitate <=> Isocitrate. Isocitrate <=> cis-Aconitate + H2O (R01900, EC 4.2.1.3). Catalysed by aconitate hydratase: aco1, aco2.
4. Isocitrate <=> Glyoxylate. Reaction R00479. No gene is listed for this step.
5. Acetyl-CoA + Glyoxylate => (S)-Malate. Reaction R00472 or R00473 then R10612. No gene is listed for this step.
6. (S)-Malate <=> Oxaloacetate. (S)-Malate + NAD+ <=> Oxaloacetate + NADH + H+ (R00342, EC 1.1.1.37). Catalysed by malate dehydrogenase: mdh1ab (108927100), 108933708; malate dehydrogenase: mdh2 (108928129).

Further reactions
  Obtusifoliol <=> 4alpha-Methyl-5alpha-ergosta-8,14,24(28)-trien-3beta-ol. Obtusifoliol + 3 [Reduced NADPH---hemoprotein reductase] + 3 Oxygen <=> 4alpha-Methyl-5alpha-ergosta-8,14,24(28)-trien-3beta-ol + Formate + 3 [Oxidized NADPH---hemoprotein reductase] + 4 H2O (R05731, EC 1.14.14.154). Catalysed by sterol 14alpha-demethylase: cyp51a1.
  4alpha-Methyl-5alpha-ergosta-8,14,24(28)-trien-3beta-ol <=> 4alpha-Methylfecosterol. 4alpha-Methyl-5alpha-ergosta-8,14,24(28)-trien-3beta-ol + NADPH + H+ <=> 4alpha-Methylfecosterol + NADP+ (R07483, EC 1.3.1.70). Catalysed by Delta14-sterol reductase: tm7sf2.
  4alpha-Methylfecosterol <=> 24-Methylenelophenol (R07484, EC 5.3.3.5). Catalysed by cholestenol Delta-isomerase: ebp (108918513).
  Delta7-Avenasterol <=> 5-Dehydroavenasterol. Delta7-Avenasterol + 2 Ferrocytochrome b5 + Oxygen + 2 H+ <=> 5-Dehydroavenasterol + 2 Ferricytochrome b5 + 2 H2O (R07486, EC 1.14.19.20). Catalysed by Delta7-sterol 5-desaturase: sc5d.
  5-Dehydroavenasterol <=> Isofucosterol (R07487, EC 1.3.1.21). Catalysed by 7-dehydrocholesterol reductase: dhcr7 (108941239).
  Isofucosterol <=> beta-Sitosterol. Isofucosterol + NADPH + H+ <=> beta-Sitosterol + NADP+ (R07488, EC 1.3.1.-). Catalysed by Delta24-sterol reductase: dhcr24 (108935136).
  5-Dehydroepisterol <=> 24-Methylenecholesterol (R07492, EC 1.3.1.21). Catalysed by 7-dehydrocholesterol reductase: dhcr7.
  24-Methylenecholesterol <=> Campesterol. 24-Methylenecholesterol + NADPH + H+ <=> Campesterol + NADP+ (R07493, EC 1.3.1.-). Catalysed by Delta24-sterol reductase: dhcr24.
  OPC8-CoA <=> trans-2-Enoyl-OPC8-CoA. OPC8-CoA + FAD <=> trans-2-Enoyl-OPC8-CoA + FADH2 (R07888, EC 1.3.3.6). Catalysed by acyl-CoA oxidase: acox3 (108938686), acox1 (108940037).
  3-Oxo-OPC8-CoA <=> OPC6-CoA. OPC6-CoA + Acetyl-CoA <=> CoA + 3-Oxo-OPC8-CoA (R07891, EC 2.3.1.16). Catalysed by acetyl-CoA acyltransferase 1: acaa1.
  OPC6-CoA <=> trans-2-Enoyl-OPC6-CoA. OPC6-CoA + FAD <=> trans-2-Enoyl-OPC6-CoA + FADH2 (R07892, EC 1.3.3.6). Catalysed by acyl-CoA oxidase: acox3, acox1.
  3-Oxo-OPC6-CoA <=> OPC4-CoA. OPC4-CoA + Acetyl-CoA <=> CoA + 3-Oxo-OPC6-CoA (R07895, EC 2.3.1.16). Catalysed by acetyl-CoA acyltransferase 1: acaa1.
  OPC4-CoA <=> trans-2-Enoyl-OPC4-CoA. OPC4-CoA + FAD <=> trans-2-Enoyl-OPC4-CoA + FADH2 (R07896, EC 1.3.3.6). Catalysed by acyl-CoA oxidase: acox3, acox1.
  3-Oxo-OPC4-CoA <=> (+)-7-Isojasmonic acid CoA. (+)-7-Isojasmonic acid CoA + Acetyl-CoA <=> CoA + 3-Oxo-OPC4-CoA (R07899, EC 2.3.1.16). Catalysed by acetyl-CoA acyltransferase 1: acaa1.
  3-Methyl-2-oxobutanoic acid <=> L-Valine. L-Valine + 2-Oxoglutarate <=> 3-Methyl-2-oxobutanoic acid + L-Glutamate (R01214, EC 2.6.1.42). Catalysed by branched-chain amino acid aminotransferase: bcat1 (108931488), 108941656.
  (S)-3-Methyl-2-oxopentanoic acid <=> L-Isoleucine. L-Isoleucine + 2-Oxoglutarate <=> (S)-3-Methyl-2-oxopentanoic acid + L-Glutamate (R02199, EC 2.6.1.42). Catalysed by branched-chain amino acid aminotransferase: bcat1, 108941656.
  L-Glutamate <=> L-Glutamyl-tRNA(Glu). tRNA(Glu) + L-Glutamate + ATP <=> L-Glutamyl-tRNA(Glu) + Diphosphate + AMP (R05578, EC 6.1.1.17). Catalysed by glutamyl-tRNA synthetase: ears2 (108923903); bifunctional glutamyl/prolyl-tRNA synthetase: eprs1 (108922064).
  alpha-D-Sedoheptulopyranose 7-phosphate <=> 2-epi-5-epi-Valiolone. alpha-D-Sedoheptulopyranose 7-phosphate <=> 2-epi-5-epi-Valiolone + Orthophosphate (R10937, EC 4.2.3.152). Catalysed by 2-epi-5-epi-valiolone synthase: eevs (108923353).
  Riboflavin <=> FMN. ATP + Riboflavin <=> ADP + FMN (R00549, EC 2.7.1.26). Catalysed by riboflavin kinase: rfk (108938478).
  FMN <=> FAD. ATP + FMN <=> Diphosphate + FAD (R00161, EC 2.7.7.2). Catalysed by FAD synthetase: flad1 (108923910).
  4-Hydroxybenzoate + all-trans-Polyprenyl diphosphate <=> 4-Hydroxy-3-polyprenylbenzoate. all-trans-Polyprenyl diphosphate + 4-Hydroxybenzoate <=> 4-Hydroxy-3-polyprenylbenzoate + Diphosphate (R05000, EC 2.5.1.39). Catalysed by 4-hydroxybenzoate polyprenyltransferase: coq2 (108930964).
  2-Methoxy-6-all-trans-polyprenyl-1,4-benzoquinol <=> 5-Methoxy-2-methyl-3-(all-trans-polyprenyl)benzene-1,4-diol. S-Adenosyl-L-methionine + 2-Methoxy-6-all-trans-polyprenyl-1,4-benzoquinol <=> S-Adenosyl-L-homocysteine + 5-Methoxy-2-methyl-3-(all-trans-polyprenyl)benzene-1,4-diol (R09737, EC 2.1.1.201). Catalysed by 2-methoxy-6-polyprenyl-1,4-benzoquinol methylase: coq5 (108925671).
  5-Methoxy-2-methyl-3-(all-trans-polyprenyl)benzene-1,4-diol <=> 3-Demethylubiquinol. 5-Methoxy-2-methyl-3-(all-trans-polyprenyl)benzene-1,4-diol + Reduced acceptor + Oxygen <=> 3-Demethylubiquinol + Acceptor + H2O (R12067, EC 1.14.99.60). Catalysed by 3-demethoxyubiquinol 3-hydroxylase: coq7 (108926746).
  D-Fructose 6-phosphate <=> D-Mannose 6-phosphate. D-Mannose 6-phosphate <=> D-Fructose 6-phosphate (R00772, EC 5.3.1.8). Catalysed by mannose-6-phosphate isomerase: mpi (108942369).
  D-Mannose 6-phosphate <=> D-Mannose 1-phosphate (R01818, EC 5.4.2.8). Catalysed by phosphomannomutase: pmm2 (108926211), pmm1 (108940159).
  D-Mannose 1-phosphate <=> GDP-mannose. GTP + D-Mannose 1-phosphate <=> Diphosphate + GDP-mannose (R00885, EC 2.7.7.13). Catalysed by mannose-1-phosphate guanylyltransferase: gmppb (108918188), gmppa (108928888).
  L-Methionine <=> S-Adenosyl-L-methionine. Orthophosphate + Diphosphate + S-Adenosyl-L-methionine <=> ATP + L-Methionine + H2O (R00177, EC 2.5.1.6). Catalysed by S-adenosylmethionine synthetase: 108924857, mat2al (108929900), mat2ab (108932602), mat2b (108934479).
  L-Tryptophan <=> Tryptamine. L-Tryptophan <=> Tryptamine + CO2 (R00685, EC 4.1.1.105, 4.1.1.28). Catalysed by aromatic-L-amino-acid/L-tryptophan decarboxylase: ddc (108940501).
  Amylose <=> Starch (R02110, EC 2.4.1.18). Catalysed by 1,4-alpha-glucan branching enzyme: gbe1b (108941876).
  L-Aspartate <=> beta-Alanine. L-Aspartate <=> beta-Alanine + CO2 (R00489, EC 4.1.1.11, 4.1.1.15). Catalysed by glutamate decarboxylase: 108920376, 108920609, gad3 (108923308), gad2 (108927777), 108937614; sulfinoalanine decarboxylase / aspartate 1-decarboxylase: 108939399.
  dTDP-glucose <=> dTDP-4-oxo-6-deoxy-D-glucose. dTDP-glucose <=> dTDP-4-oxo-6-deoxy-D-glucose + H2O (R06513, EC 4.2.1.46). Catalysed by dTDP-glucose 4,6-dehydratase: tgds (108928972).
  Phenylpyruvate <=> L-Phenylalanine. L-Phenylalanine + 2-Oxoglutarate <=> Phenylpyruvate + L-Glutamate (R00694, EC 2.6.1.1, 2.6.1.5). Catalysed by tyrosine aminotransferase: tat (108926574); aspartate aminotransferase, cytoplasmic: got1 (108942587); aspartate aminotransferase, mitochondrial: got2 (108927189).
  24-Methylenecholesterol <=> 24-epi-Campesterol. 24-Methylenecholesterol + NADPH + H+ <=> 24-epi-Campesterol + NADP+ (R11096, EC 1.3.1.-). Catalysed by Delta24-sterol reductase: dhcr24.
  trans,trans-Farnesyl diphosphate <=> ditrans,polycis-Polyprenyl diphosphate. trans,trans-Farnesyl diphosphate + n Isopentenyl diphosphate <=> ditrans,polycis-Polyprenyl diphosphate + n Diphosphate (R05556, EC 2.5.1.87). Catalysed by ditrans,polycis-polyprenyl diphosphate synthase: dhdds (108919101); dehydrodolichyl diphosphate syntase complex subunit NUS1: nus1 (108928556).
  trans,trans-Farnesyl diphosphate <=> all-trans-Decaprenyl diphosphate. trans,trans-Farnesyl diphosphate + 7 Isopentenyl diphosphate <=> all-trans-Decaprenyl diphosphate + 7 Diphosphate (R09249, EC 2.5.1.91). Catalysed by decaprenyl-diphosphate synthase subunit 1: pdss1 (108927708); decaprenyl-diphosphate synthase subunit 2: pdss2 (108923130).
  trans,trans-Farnesyl diphosphate <=> S-Farnesyl protein. trans,trans-Farnesyl diphosphate + Protein-cysteine <=> S-Farnesyl protein + Diphosphate (R09844, EC 2.5.1.58). Catalysed by protein farnesyltransferase subunit beta: fntb (108919508); protein farnesyltransferase/geranylgeranyltransferase type-1 subunit alpha: fnta (108938728).
  S-Farnesyl protein <=> Protein C-terminal S-farnesyl-L-cysteine. S-Farnesyl protein + H2O <=> Protein C-terminal S-farnesyl-L-cysteine + Peptide (R09845, EC 3.4.24.84). Catalysed by STE24 endopeptidase: zmpste24 (108937866); intramembrane prenyl-peptidase: rce1a (108934137).
  Protein C-terminal S-farnesyl-L-cysteine <=> Protein C-terminal S-farnesyl-L-cysteine methyl ester. S-Adenosyl-L-methionine + Protein C-terminal S-farnesyl-L-cysteine <=> S-Adenosyl-L-homocysteine + Protein C-terminal S-farnesyl-L-cysteine methyl ester (R04496, EC 2.1.1.100). Catalysed by protein-S-isoprenylcysteine O-methyltransferase: 108918346, icmt (108933493).
  Farnesylcysteine <=> 2-trans,6-trans-Farnesal. Farnesylcysteine + Oxygen + H2O <=> 2-trans,6-trans-Farnesal + L-Cysteine + Hydrogen peroxide (R09562, EC 1.8.3.5, 1.8.3.6). Catalysed by prenylcysteine oxidase / farnesylcysteine lyase: pcyox1 (108935642).
  Lanosterol <=> 4,4-Dimethyl-5alpha-cholesta-8,14,24-trien-3beta-ol. Lanosterol + 6 Reduced ferredoxin + 6 H+ + 3 Oxygen <=> 4,4-Dimethyl-5alpha-cholesta-8,14,24-trien-3beta-ol + Formate + 6 Oxidized ferredoxin + 4 H2O (R12323, EC 1.14.15.36). Catalysed by sterol 14alpha-demethylase: cyp51a1.
  Zymosterol <=> 5alpha-Cholest-8-en-3beta-ol. Zymosterol + NADPH + H+ <=> 5alpha-Cholest-8-en-3beta-ol + NADP+ (R07498, EC 1.3.1.72). Catalysed by Delta24-sterol reductase: dhcr24.
  Acyl-carrier protein + Malonyl-CoA <=> Malonyl-[acyl-carrier protein]. Malonyl-CoA + Acyl-carrier protein <=> CoA + Malonyl-[acyl-carrier protein] (R01626, EC 2.3.1.39). Catalysed by [acyl-carrier-protein] S-malonyltransferase: mcat (108931657).
  Acetyl-CoA + Oxaloacetate <=> Citrate. ATP + Citrate + CoA <=> ADP + Orthophosphate + Acetyl-CoA + Oxaloacetate (R00352, EC 2.3.3.8). Catalysed by ATP citrate (pro-S)-lyase: 108919709, acly (108941823).
  Acetyl-CoA <=> Malonyl-CoA. ATP + Acetyl-CoA + HCO3- <=> ADP + Orthophosphate + Malonyl-CoA (R00742, EC 6.4.1.2). Catalysed by acetyl-CoA carboxylase / biotin carboxylase 2: acacb (108932552); acetyl-CoA carboxylase / biotin carboxylase 1: acaca (108921661).
  Acetaldehyde <=> Acetate. Acetaldehyde + NAD+ + H2O <=> Acetate + NADH + H+ (R00710, EC 1.2.1.3). Catalysed by aldehyde dehydrogenase (NAD+): 108921257, 108932472, aldh2 (108934828), aldh16a1 (108941627); aldehyde dehydrogenase family 9 member A1: 108935320, 108935571; aldehyde dehydrogenase family 7 member A1: aldh7a1 (108929860).
  Acetate <=> Acetyl-CoA. ATP + Acetate + CoA <=> AMP + Diphosphate + Acetyl-CoA (R00235, EC 6.2.1.1). Catalysed by acetyl-CoA synthetase: acss1 (108918116), acss2 (108925652), acss2l (108930076).
  Propanoyl-CoA + Acetyl-CoA <=> 2-Methylacetoacetyl-CoA. Propanoyl-CoA + Acetyl-CoA <=> CoA + 2-Methylacetoacetyl-CoA (R00927, EC 2.3.1.16). Catalysed by acetyl-CoA acyltransferase 2: acaa2; acetyl-CoA acyltransferase: hadhb; acetyl-CoA acyltransferase 1: acaa1.
  cis-beta-D-Glucosyl-2-hydroxycinnamate <=> cis-2-Hydroxycinnamate. cis-beta-D-Glucosyl-2-hydroxycinnamate + H2O <=> cis-2-Hydroxycinnamate + D-Glucose (R04998, EC 3.2.1.21). Catalysed by beta-glucosidase: gba3 (108938727).
  Acetaldehyde <=> Acetate. Acetaldehyde + NADP+ + H2O <=> Acetate + NADPH + H+ (R00711, EC 1.2.1.5). Catalysed by aldehyde dehydrogenase (NAD(P)+): aldh3b1 (108925968), aldh3b4 (108932607).
  Very-long-chain acyl-CoA + Malonyl-CoA <=> Very-long-chain 3-oxoacyl-CoA. Very-long-chain acyl-CoA + Malonyl-CoA <=> Very-long-chain 3-oxoacyl-CoA + CO2 + CoA (R10825, EC 2.3.1.199). Catalysed by elongation of very long chain fatty acids protein 6: 108934869, elovl6 (108938677); elongation of very long chain fatty acids protein 2: elovl2 (108927542); elongation of very long chain fatty acids protein 5: elovl5 (108932843); elongation of very long chain fatty acids protein 1: elovl1a (108923705); elongation of very long chain fatty acids protein 4: 108929205, elovl8a (108935055), elovl4a (108937440); elongation of very long chain fatty acids protein 7: elovl7a (108938672).
  Malonyl-CoA <=> Dodecanoyl-[acyl-carrier protein]. Malonyl-CoA + Acetyl-CoA <=> Dodecanoyl-[acyl-carrier protein] (R11671). Catalysed by [acyl-carrier-protein] S-malonyltransferase: mcat.
  4-Hydroxybenzoate + all-trans-Nonaprenyl diphosphate <=> 3-Nonaprenyl-4-hydroxybenzoate. all-trans-Nonaprenyl diphosphate + 4-Hydroxybenzoate <=> Diphosphate + 3-Nonaprenyl-4-hydroxybenzoate (R07273, EC 2.5.1.39). Catalysed by 4-hydroxybenzoate polyprenyltransferase: coq2.
  (9Z,12Z,15Z)-Octadecatrienoic acid <=> Stearidonic acid. (9Z,12Z,15Z)-Octadecatrienoic acid + Reduced acceptor + Oxygen <=> Stearidonic acid + Acceptor + 2 H2O (R07861, EC 1.14.19.-). Catalysed by acyl-CoA 6-desaturase (Delta-6 desaturase): 108921004, 108929076.
